A KEGG organism pathway
Organism: Leclercia adecarboxylata (Prokaryotes > Bacteria > Enterobacteria > Leclercia) (part 1 of 3)
The steps and any description are KEGG's general ones. This genome's genes are matched to them by orthology.

Reaction sequence 1:
1) L-Glutamate <=> L-Glutamyl-tRNA(Glu). tRNA(Glu) + L-Glutamate + ATP <=> L-Glutamyl-tRNA(Glu) + Diphosphate + AMP (R05578, EC 6.1.1.17). Catalysed by glutamyl-tRNA synthetase: gltX (APT61_06415).
2) L-Glutamyl-tRNA(Glu) <=> (S)-4-Amino-5-oxopentanoate. L-Glutamyl-tRNA(Glu) + NADPH + H+ <=> (S)-4-Amino-5-oxopentanoate + tRNA(Glu) + NADP+ (R04109, EC 1.2.1.70). Catalysed by glutamyl-tRNA reductase: hemA (APT61_09185).
3) (S)-4-Amino-5-oxopentanoate <=> 5-Aminolevulinate. 5-Aminolevulinate <=> (S)-4-Amino-5-oxopentanoate (R02272, EC 5.4.3.8). Catalysed by glutamate-1-semialdehyde 2,1-aminomutase: APT61_18325.
4) 5-Aminolevulinate <=> Porphobilinogen. 2 5-Aminolevulinate <=> Porphobilinogen + 2 H2O (R00036, EC 4.2.1.24). Catalysed by porphobilinogen synthase: APT61_17640.
5) Porphobilinogen <=> Hydroxymethylbilane. 4 Porphobilinogen + H2O <=> Hydroxymethylbilane + 4 Ammonia (R00084, EC 2.5.1.61). Catalysed by hydroxymethylbilane synthase: hemC (APT61_00950).
6) Hydroxymethylbilane <=> Uroporphyrinogen III. Hydroxymethylbilane <=> Uroporphyrinogen III + H2O (R03165, EC 4.2.1.75). Catalysed by uroporphyrinogen-III synthase: hemD (APT61_00945).
7) Uroporphyrinogen III <=> Coproporphyrinogen III. Uroporphyrinogen III <=> Coproporphyrinogen III + 4 CO2 (R03197, EC 4.1.1.37). Catalysed by uroporphyrinogen decarboxylase: hemE (APT61_21135).
8) Coproporphyrinogen III <=> Protoporphyrinogen IX. Coproporphyrinogen III + Oxygen <=> Protoporphyrinogen IX + 2 CO2 + 2 H2O (R03220, EC 1.3.3.3). Catalysed by coproporphyrinogen III oxidase: APT61_06275. Alternatively: Coproporphyrinogen III + 2 S-Adenosyl-L-methionine <=> Protoporphyrinogen IX + 2 CO2 + 2 L-Methionine + 2 5'-Deoxyadenosine (R06895, EC 1.3.98.3). Catalysed by oxygen-independent coproporphyrinogen III oxidase: APT61_00165.
9) Protoporphyrinogen IX <=> Protoporphyrin. Protoporphyrinogen IX + 3 Quinone <=> Protoporphyrin + 3 Hydroquinone (R09489, EC 1.3.5.3). Catalysed by menaquinone-dependent protoporphyrinogen oxidase: hemG (APT61_01145).
10) Protoporphyrin <=> Heme. Protoporphyrin + Fe2+ <=> Heme + 2 H+ (R00310, EC 4.98.1.1). Catalysed by protoporphyrin/coproporphyrin ferrochelatase: APT61_17105.

Reaction sequence 2:
1) Pyruvate <=> (S)-2-Acetolactate. (S)-2-Acetolactate + CO2 <=> 2 Pyruvate (R00226, EC 2.2.1.6). Catalysed by acetolactate synthase I/II/III large subunit: APT61_00780, APT61_18670, APT61_21955; acetolactate synthase I/III small subunit: ilvH (APT61_18665), APT61_21950; acetolactate synthase II small subunit: ilvM (APT61_00785).
2) (S)-2-Acetolactate <=> 3-Hydroxy-3-methyl-2-oxobutanoic acid (R05071, EC 1.1.1.86). Catalysed by ketol-acid reductoisomerase: APT61_00810.
3) 3-Hydroxy-3-methyl-2-oxobutanoic acid <=> (R)-2,3-Dihydroxy-3-methylbutanoate. (R)-2,3-Dihydroxy-3-methylbutanoate + NADP+ <=> 3-Hydroxy-3-methyl-2-oxobutanoic acid + NADPH + H+ (R04440, EC 1.1.1.86). Catalysed by ketol-acid reductoisomerase: APT61_00810.
* Alternative to steps 2-3: (S)-2-Acetolactate => (R)-2,3-Dihydroxy-3-methylbutanoate. (R)-2,3-Dihydroxy-3-methylbutanoate + NADP+ <=> (S)-2-Acetolactate + NADPH + H+ (R04439, EC 1.1.1.86). Catalysed by ketol-acid reductoisomerase: APT61_00810.
4) (R)-2,3-Dihydroxy-3-methylbutanoate <=> 3-Methyl-2-oxobutanoic acid. (R)-2,3-Dihydroxy-3-methylbutanoate <=> 3-Methyl-2-oxobutanoic acid + H2O (R04441, EC 4.2.1.9). Catalysed by dihydroxy-acid dehydratase: APT61_00795.
5) 3-Methyl-2-oxobutanoic acid <=> L-Valine. L-Valine + 2-Oxoglutarate <=> 3-Methyl-2-oxobutanoic acid + L-Glutamate (R01214, EC 2.6.1.42). Catalysed by branched-chain amino acid aminotransferase: APT61_00790.
6) New starting compound: 2-Oxobutanoate <=> (S)-2-Aceto-2-hydroxybutanoate. Pyruvate + 2-Oxobutanoate <=> (S)-2-Aceto-2-hydroxybutanoate + CO2 (R08648, EC 2.2.1.6). Catalysed by acetolactate synthase I/II/III large subunit: APT61_00780, APT61_18670, APT61_21955; acetolactate synthase I/III small subunit: ilvH, APT61_21950; acetolactate synthase II small subunit: ilvM.
7) (S)-2-Aceto-2-hydroxybutanoate <=> (R)-3-Hydroxy-3-methyl-2-oxopentanoate (R05069, EC 1.1.1.86). Catalysed by ketol-acid reductoisomerase: APT61_00810.
8) (R)-3-Hydroxy-3-methyl-2-oxopentanoate <=> (R)-2,3-Dihydroxy-3-methylpentanoate. (R)-2,3-Dihydroxy-3-methylpentanoate + NADP+ <=> (R)-3-Hydroxy-3-methyl-2-oxopentanoate + NADPH + H+ (R05068, EC 1.1.1.86). Catalysed by ketol-acid reductoisomerase: APT61_00810.
9) (R)-2,3-Dihydroxy-3-methylpentanoate <=> (S)-3-Methyl-2-oxopentanoic acid. (R)-2,3-Dihydroxy-3-methylpentanoate <=> (S)-3-Methyl-2-oxopentanoic acid + H2O (R05070, EC 4.2.1.9). Catalysed by dihydroxy-acid dehydratase: APT61_00795.
10) (S)-3-Methyl-2-oxopentanoic acid <=> L-Isoleucine. L-Isoleucine + 2-Oxoglutarate <=> (S)-3-Methyl-2-oxopentanoic acid + L-Glutamate (R02199, EC 2.6.1.42). Catalysed by branched-chain amino acid aminotransferase: APT61_00790.

Reaction sequence 3:
1) 5-Phospho-alpha-D-ribose 1-diphosphate <=> 1-(5-Phospho-D-ribosyl)-ATP. 1-(5-Phospho-D-ribosyl)-ATP + Diphosphate <=> ATP + 5-Phospho-alpha-D-ribose 1-diphosphate (R01071, EC 2.4.2.17). Catalysed by ATP phosphoribosyltransferase: hisG (APT61_07860).
2) 1-(5-Phospho-D-ribosyl)-ATP <=> Phosphoribosyl-AMP. 1-(5-Phospho-D-ribosyl)-ATP + H2O <=> Phosphoribosyl-AMP + Diphosphate (R04035, EC 3.6.1.31). Catalysed by phosphoribosyl-AMP cyclohydrolase / phosphoribosyl-ATP pyrophosphohydrolase: APT61_07825.
3) Phosphoribosyl-AMP <=> 5-(5-Phospho-D-ribosylaminoformimino)-1-(5-phosphoribosyl)-imidazole-4-carboxamide. Phosphoribosyl-AMP + H2O <=> 5-(5-Phospho-D-ribosylaminoformimino)-1-(5-phosphoribosyl)-imidazole-4-carboxamide (R04037, EC 3.5.4.19). Catalysed by phosphoribosyl-AMP cyclohydrolase / phosphoribosyl-ATP pyrophosphohydrolase: APT61_07825.
4) 5-(5-Phospho-D-ribosylaminoformimino)-1-(5-phosphoribosyl)-imidazole-4-carboxamide <=> N-(5'-Phospho-D-1'-ribulosylformimino)-5-amino-1-(5''-phospho-D-ribosyl)-4-imidazolecarboxamide (R04640, EC 5.3.1.16). Catalysed by phosphoribosylformimino-5-aminoimidazole carboxamide ribotide isomerase: APT61_07835.
5) N-(5'-Phospho-D-1'-ribulosylformimino)-5-amino-1-(5''-phospho-D-ribosyl)-4-imidazolecarboxamide <=> D-erythro-1-(Imidazol-4-yl)glycerol 3-phosphate. N-(5'-Phospho-D-1'-ribulosylformimino)-5-amino-1-(5''-phospho-D-ribosyl)-4-imidazolecarboxamide + L-Glutamine <=> D-erythro-1-(Imidazol-4-yl)glycerol 3-phosphate + 1-(5'-Phosphoribosyl)-5-amino-4-imidazolecarboxamide + L-Glutamate (R04558, EC 4.3.2.10). Catalysed by imidazole glycerol-phosphate synthase subunit HisF: APT61_07830; imidazole glycerol-phosphate synthase subunit HisH: hisH (APT61_07840).
6) D-erythro-1-(Imidazol-4-yl)glycerol 3-phosphate <=> 3-(Imidazol-4-yl)-2-oxopropyl phosphate. D-erythro-1-(Imidazol-4-yl)glycerol 3-phosphate <=> 3-(Imidazol-4-yl)-2-oxopropyl phosphate + H2O (R03457, EC 4.2.1.19). Catalysed by imidazoleglycerol-phosphate dehydratase / histidinol-phosphatase: APT61_07845.
7) 3-(Imidazol-4-yl)-2-oxopropyl phosphate <=> L-Histidinol phosphate. L-Histidinol phosphate + 2-Oxoglutarate <=> 3-(Imidazol-4-yl)-2-oxopropyl phosphate + L-Glutamate (R03243, EC 2.6.1.9). Catalysed by histidinol-phosphate aminotransferase: APT61_07850.
8) L-Histidinol phosphate <=> L-Histidinol. L-Histidinol phosphate + H2O <=> L-Histidinol + Orthophosphate (R03013, EC 3.1.3.15). Catalysed by imidazoleglycerol-phosphate dehydratase / histidinol-phosphatase: APT61_07845.
9) L-Histidinol <=> L-Histidinal. L-Histidinol + NAD+ <=> L-Histidinal + NADH + H+ (R03012, EC 1.1.1.23). Catalysed by histidinol dehydrogenase: hisD (APT61_07855).
10) L-Histidinal <=> L-Histidine. L-Histidinal + H2O + NAD+ <=> L-Histidine + NADH + H+ (R01163, EC 1.1.1.23). Catalysed by histidinol dehydrogenase: hisD.

Reaction sequence 4:
1) GTP <=> 2,5-Diamino-6-(5-phospho-D-ribosylamino)pyrimidin-4(3H)-one. GTP + 4 H2O <=> Formate + 2,5-Diamino-6-(5-phospho-D-ribosylamino)pyrimidin-4(3H)-one + 2 Orthophosphate (R00425, EC 3.5.4.25). Catalysed by GTP cyclohydrolase II: ribA (APT61_09570).
2) 2,5-Diamino-6-(5-phospho-D-ribosylamino)pyrimidin-4(3H)-one <=> 5-Amino-6-(5'-phosphoribosylamino)uracil. 2,5-Diamino-6-(5-phospho-D-ribosylamino)pyrimidin-4(3H)-one + H2O <=> 5-Amino-6-(5'-phosphoribosylamino)uracil + Ammonia (R03459, EC 3.5.4.26). Catalysed by diaminohydroxyphosphoribosylaminopyrimidine deaminase / 5-amino-6-(5-phosphoribosylamino)uracil reductase: ribD (APT61_17430).
3) 5-Amino-6-(5'-phosphoribosylamino)uracil <=> 5-Amino-6-(5'-phospho-D-ribitylamino)uracil. 5-Amino-6-(5'-phospho-D-ribitylamino)uracil + NADP+ <=> 5-Amino-6-(5'-phosphoribosylamino)uracil + NADPH + H+ (R03458, EC 1.1.1.193). Catalysed by diaminohydroxyphosphoribosylaminopyrimidine deaminase / 5-amino-6-(5-phosphoribosylamino)uracil reductase: ribD.
4) 5-Amino-6-(5'-phospho-D-ribitylamino)uracil <=> 5-Amino-6-(1-D-ribitylamino)uracil. 5-Amino-6-(5'-phospho-D-ribitylamino)uracil + H2O <=> 5-Amino-6-(1-D-ribitylamino)uracil + Orthophosphate (R07280, EC 3.1.3.104). Catalysed by FMN hydrolase / 5-amino-6-(5-phospho-D-ribitylamino)uracil phosphatase: APT61_15420; FMN hydrolase / 5-amino-6-(5-phospho-D-ribitylamino)uracil phosphatase: APT61_00985.
5) New starting compound: D-Ribulose 5-phosphate <=> L-3,4-Dihydroxybutan-2-one 4-phosphate. D-Ribulose 5-phosphate <=> L-3,4-Dihydroxybutan-2-one 4-phosphate + Formate (R07281, EC 4.1.99.12). Catalysed by 3,4-dihydroxy 2-butanone 4-phosphate synthase: ribB (APT61_03555).
6) 5-Amino-6-(1-D-ribitylamino)uracil + L-3,4-Dihydroxybutan-2-one 4-phosphate <=> 6,7-Dimethyl-8-(D-ribityl)lumazine. 5-Amino-6-(1-D-ribitylamino)uracil + L-3,4-Dihydroxybutan-2-one 4-phosphate <=> 6,7-Dimethyl-8-(D-ribityl)lumazine + 2 H2O + Orthophosphate (R04457, EC 2.5.1.78). Catalysed by 6,7-dimethyl-8-ribityllumazine synthase: ribH (APT61_17425).
7) 6,7-Dimethyl-8-(D-ribityl)lumazine <=> Riboflavin. 2 6,7-Dimethyl-8-(D-ribityl)lumazine <=> Riboflavin + 5-Amino-6-(1-D-ribitylamino)uracil (R00066, EC 2.5.1.9). Catalysed by riboflavin synthase: APT61_12725.
8) Riboflavin <=> FMN. ATP + Riboflavin <=> ADP + FMN (R00549, EC 2.7.1.26). Catalysed by riboflavin kinase / FMN adenylyltransferase: APT61_18975.
9) FMN <=> FAD. ATP + FMN <=> Diphosphate + FAD (R00161, EC 2.7.7.2). Catalysed by riboflavin kinase / FMN adenylyltransferase: APT61_18975.

Reaction sequence 5:
1) Chorismate <=> Isochorismate (R01717, EC 5.4.4.2). Catalysed by isochorismate synthase: APT61_16630; menaquinone-specific isochorismate synthase: APT61_06915.
2) Isochorismate <=> 2-Succinyl-5-enolpyruvyl-6-hydroxy-3-cyclohexene-1-carboxylate. Isochorismate + 2-Oxoglutarate <=> 2-Succinyl-5-enolpyruvyl-6-hydroxy-3-cyclohexene-1-carboxylate + CO2 (R08165, EC 2.2.1.9). Catalysed by 2-succinyl-5-enolpyruvyl-6-hydroxy-3-cyclohexene-1-carboxylate synthase: APT61_06920.
3) 2-Succinyl-5-enolpyruvyl-6-hydroxy-3-cyclohexene-1-carboxylate <=> (1R,6R)-6-Hydroxy-2-succinylcyclohexa-2,4-diene-1-carboxylate. 2-Succinyl-5-enolpyruvyl-6-hydroxy-3-cyclohexene-1-carboxylate <=> (1R,6R)-6-Hydroxy-2-succinylcyclohexa-2,4-diene-1-carboxylate + Pyruvate (R08166, EC 4.2.99.20). Catalysed by 2-succinyl-6-hydroxy-2,4-cyclohexadiene-1-carboxylate synthase: APT61_06925.
4) (1R,6R)-6-Hydroxy-2-succinylcyclohexa-2,4-diene-1-carboxylate <=> 2-Succinylbenzoate. 2-Succinylbenzoate + H2O <=> (1R,6R)-6-Hydroxy-2-succinylcyclohexa-2,4-diene-1-carboxylate (R04031, EC 4.2.1.113). Catalysed by o-succinylbenzoate synthase: APT61_06935.
5) 2-Succinylbenzoate <=> 2-Succinylbenzoyl-CoA. ATP + 2-Succinylbenzoate + CoA <=> AMP + Diphosphate + 2-Succinylbenzoyl-CoA (R04030, EC 6.2.1.26). Catalysed by o-succinylbenzoate---CoA ligase: APT61_06940.
6) 2-Succinylbenzoyl-CoA <=> 1,4-Dihydroxy-2-naphthoyl-CoA. 2-Succinylbenzoyl-CoA <=> 1,4-Dihydroxy-2-naphthoyl-CoA + H2O (R07263, EC 4.1.3.36). Catalysed by naphthoate synthase: APT61_06930.
7) 1,4-Dihydroxy-2-naphthoyl-CoA <=> 1,4-Dihydroxy-2-naphthoate. 1,4-Dihydroxy-2-naphthoyl-CoA + H2O <=> 1,4-Dihydroxy-2-naphthoate + CoA (R07262, EC 3.1.2.28). Catalysed by 1,4-dihydroxy-2-naphthoyl-CoA hydrolase: APT61_12915.
8) 1,4-Dihydroxy-2-naphthoate + all-trans-Polyprenyl diphosphate <=> Demethylmenaquinol. all-trans-Polyprenyl diphosphate + 1,4-Dihydroxy-2-naphthoate <=> Demethylmenaquinol + Diphosphate + CO2 (R10757, EC 2.5.1.74). Catalysed by 1,4-dihydroxy-2-naphthoate polyprenyltransferase: APT61_00555.
9) Demethylmenaquinol <=> Menaquinol. Demethylmenaquinol + S-Adenosyl-L-methionine <=> Menaquinol + S-Adenosyl-L-homocysteine (R09736, EC 2.1.1.163). Catalysed by demethylmenaquinone methyltransferase / 2-methoxy-6-polyprenyl-1,4-benzoquinol methylase: ubiE (APT61_01070).

Reaction sequence 6:
1) Chorismate <=> 4-Hydroxybenzoate. 4-Hydroxybenzoate + Pyruvate <=> Chorismate (R01302, EC 4.1.3.40). Catalysed by chorismate lyase: ubiC (APT61_20965).
2) 4-Hydroxybenzoate + all-trans-Polyprenyl diphosphate <=> 4-Hydroxy-3-polyprenylbenzoate. all-trans-Polyprenyl diphosphate + 4-Hydroxybenzoate <=> 4-Hydroxy-3-polyprenylbenzoate + Diphosphate (R05000, EC 2.5.1.39). Catalysed by 4-hydroxybenzoate polyprenyltransferase: ubiA (APT61_20960).
3) 4-Hydroxy-3-polyprenylbenzoate <=> 2-Polyprenylphenol. 2-Polyprenylphenol + CO2 <=> 4-Hydroxy-3-polyprenylbenzoate (R04985, EC 4.1.1.98). Catalysed by 4-hydroxy-3-polyprenylbenzoate decarboxylase: APT61_01110; flavin prenyltransferase: APT61_06720, APT61_17835.
4) 2-Polyprenylphenol <=> 2-Polyprenyl-6-hydroxyphenol. 2-Polyprenylphenol + NADPH + H+ + Oxygen <=> 2-Polyprenyl-6-hydroxyphenol + NADP+ + H2O (R08768, EC 1.14.13.240). Catalysed by 2-polyprenylphenol 6-hydroxylase: APT61_04125.
5) 2-Polyprenyl-6-hydroxyphenol <=> 2-Polyprenyl-6-methoxyphenol. 2-Polyprenyl-6-hydroxyphenol + S-Adenosyl-L-methionine <=> 2-Polyprenyl-6-methoxyphenol + S-Adenosyl-L-homocysteine (R08769, EC 2.1.1.222). Catalysed by 2-polyprenyl-6-hydroxyphenyl methylase / 3-demethylubiquinone-9 3-methyltransferase: APT61_06995.
6) 2-Polyprenyl-6-methoxyphenol <=> 2-Methoxy-6-all-trans-polyprenyl-1,4-benzoquinol. 2-Polyprenyl-6-methoxyphenol + Oxygen <=> 2-Methoxy-6-all-trans-polyprenyl-1,4-benzoquinol + H2O (R12658, EC 1.14.13.-). Catalysed by 2-octaprenyl-6-methoxyphenol hydroxylase: APT61_04120.
7) 2-Methoxy-6-all-trans-polyprenyl-1,4-benzoquinol <=> 5-Methoxy-2-methyl-3-(all-trans-polyprenyl)benzene-1,4-diol. S-Adenosyl-L-methionine + 2-Methoxy-6-all-trans-polyprenyl-1,4-benzoquinol <=> S-Adenosyl-L-homocysteine + 5-Methoxy-2-methyl-3-(all-trans-polyprenyl)benzene-1,4-diol (R09737, EC 2.1.1.201). Catalysed by demethylmenaquinone methyltransferase / 2-methoxy-6-polyprenyl-1,4-benzoquinol methylase: ubiE.
8) 5-Methoxy-2-methyl-3-(all-trans-polyprenyl)benzene-1,4-diol <=> 3-Demethylubiquinol. 5-Methoxy-2-methyl-3-(all-trans-polyprenyl)benzene-1,4-diol + Reduced acceptor + Oxygen <=> 3-Demethylubiquinol + Acceptor + H2O (R12067, EC 1.14.99.60). Catalysed by 3-demethoxyubiquinol 3-hydroxylase: ubiF (APT61_16325).
9) 3-Demethylubiquinol <=> Ubiquinol. S-Adenosyl-L-methionine + 3-Demethylubiquinol <=> S-Adenosyl-L-homocysteine + Ubiquinol (R12657, EC 2.1.1.64). Catalysed by 2-polyprenyl-6-hydroxyphenyl methylase / 3-demethylubiquinone-9 3-methyltransferase: APT61_06995.

Reaction sequence 7:
1) D-Glyceraldehyde 3-phosphate + Pyruvate <=> 1-Deoxy-D-xylulose 5-phosphate. Pyruvate + D-Glyceraldehyde 3-phosphate <=> 1-Deoxy-D-xylulose 5-phosphate + CO2 (R05636, EC 2.2.1.7). Catalysed by 1-deoxy-D-xylulose-5-phosphate synthase: APT61_17405.
2) 1-Deoxy-D-xylulose 5-phosphate <=> 2-C-Methyl-D-erythritol 4-phosphate. 2-C-Methyl-D-erythritol 4-phosphate + NADP+ <=> 1-Deoxy-D-xylulose 5-phosphate + NADPH + H+ (R05688, EC 1.1.1.267). Catalysed by 1-deoxy-D-xylulose-5-phosphate reductoisomerase: APT61_18240.
3) 2-C-Methyl-D-erythritol 4-phosphate <=> 4-(Cytidine 5'-diphospho)-2-C-methyl-D-erythritol. 2-C-Methyl-D-erythritol 4-phosphate + CTP <=> 4-(Cytidine 5'-diphospho)-2-C-methyl-D-erythritol + Diphosphate (R05633, EC 2.7.7.60). Catalysed by 2-C-methyl-D-erythritol 4-phosphate cytidylyltransferase: APT61_04720.
4) 4-(Cytidine 5'-diphospho)-2-C-methyl-D-erythritol <=> 2-Phospho-4-(cytidine 5'-diphospho)-2-C-methyl-D-erythritol. 4-(Cytidine 5'-diphospho)-2-C-methyl-D-erythritol + ATP <=> 2-Phospho-4-(cytidine 5'-diphospho)-2-C-methyl-D-erythritol + ADP (R05634, EC 2.7.1.148). Catalysed by 4-diphosphocytidyl-2-C-methyl-D-erythritol kinase: APT61_09175.
5) 2-Phospho-4-(cytidine 5'-diphospho)-2-C-methyl-D-erythritol <=> 2-C-Methyl-D-erythritol 2,4-cyclodiphosphate. 2-Phospho-4-(cytidine 5'-diphospho)-2-C-methyl-D-erythritol <=> 2-C-Methyl-D-erythritol 2,4-cyclodiphosphate + CMP (R05637, EC 4.6.1.12). Catalysed by 2-C-methyl-D-erythritol 2,4-cyclodiphosphate synthase: ispF (APT61_04725).
6) 2-C-Methyl-D-erythritol 2,4-cyclodiphosphate <=> 1-Hydroxy-2-methyl-2-butenyl 4-diphosphate. 2-C-Methyl-D-erythritol 2,4-cyclodiphosphate + 2 Reduced ferredoxin <=> 1-Hydroxy-2-methyl-2-butenyl 4-diphosphate + H2O + 2 Oxidized ferredoxin (R08689, EC 1.17.7.1). Catalysed by (E)-4-hydroxy-3-methylbut-2-enyl-diphosphate synthase: APT61_06015. Alternatively: 1-Hydroxy-2-methyl-2-butenyl 4-diphosphate + H2O + Oxidized flavodoxin <=> 2-C-Methyl-D-erythritol 2,4-cyclodiphosphate + Reduced flavodoxin (R10859, EC 1.17.7.3). Catalysed by (E)-4-hydroxy-3-methylbut-2-enyl-diphosphate synthase: APT61_06015.
7) 1-Hydroxy-2-methyl-2-butenyl 4-diphosphate <=> Isopentenyl diphosphate. 1-Hydroxy-2-methyl-2-butenyl 4-diphosphate + 2 Reduced ferredoxin + 2 H+ <=> Isopentenyl diphosphate + 2 Oxidized ferredoxin + H2O (R05884, EC 1.17.7.4). Catalysed by 4-hydroxy-3-methylbut-2-en-1-yl diphosphate reductase: ispH (APT61_18955).
8) Isopentenyl diphosphate <=> Dimethylallyl diphosphate (R01123, EC 5.3.3.2). Catalysed by isopentenyl-diphosphate Delta-isomerase: APT61_04220, APT61_15385.

Reaction sequence 8:
1) L-Glutamyl-tRNA(Glu) <=> (S)-4-Amino-5-oxopentanoate. Reaction R04109 (hemA), as in step 2 of reaction sequence 1.
2) (S)-4-Amino-5-oxopentanoate <=> 5-Aminolevulinate. Reaction R02272 (APT61_18325), as in step 3 of reaction sequence 1.
3) 5-Aminolevulinate <=> Porphobilinogen. Reaction R00036 (APT61_17640), as in step 4 of reaction sequence 1.
4) Porphobilinogen <=> Hydroxymethylbilane. Reaction R00084 (hemC), as in step 5 of reaction sequence 1.
5) Hydroxymethylbilane <=> Uroporphyrinogen III. Reaction R03165 (hemD), as in step 6 of reaction sequence 1.
6) Uroporphyrinogen III <=> Precorrin 2. 2 S-Adenosyl-L-methionine + Uroporphyrinogen III <=> 2 S-Adenosyl-L-homocysteine + Precorrin 2 (R03194, EC 2.1.1.107). Catalysed by uroporphyrin-III C-methyltransferase / precorrin-2 dehydrogenase / sirohydrochlorin ferrochelatase: cysG (APT61_01840), APT61_04690; uroporphyrin-III C-methyltransferase: APT61_00940.
7) Precorrin 2 <=> Sirohydrochlorin. Precorrin 2 + NAD+ <=> Sirohydrochlorin + NADH + H+ (R03947, EC 1.3.1.76). Catalysed by uroporphyrin-III C-methyltransferase / precorrin-2 dehydrogenase / sirohydrochlorin ferrochelatase: cysG, APT61_04690.
8) Sirohydrochlorin <=> Siroheme. Siroheme + 2 H+ <=> Fe2+ + Sirohydrochlorin (R02864, EC 4.99.1.4). Catalysed by uroporphyrin-III C-methyltransferase / precorrin-2 dehydrogenase / sirohydrochlorin ferrochelatase: cysG, APT61_04690.

Reaction sequence 9:
1) Chorismate <=> 4-Hydroxybenzoate. Reaction R01302 (ubiC), as in step 1 of reaction sequence 6.
2) 4-Hydroxybenzoate + all-trans-Polyprenyl diphosphate <=> 4-Hydroxy-3-polyprenylbenzoate. Reaction R05000 (ubiA), as in step 2 of reaction sequence 6.
3) 4-Hydroxy-3-polyprenylbenzoate <=> 2-Polyprenylphenol. Reaction R04985 (APT61_01110, APT61_06720, APT61_17835), as in step 3 of reaction sequence 6.
4) 2-Polyprenylphenol <=> 2-Polyprenyl-6-hydroxyphenol. 2-Polyprenylphenol + Prephenate + Acceptor <=> 2-Polyprenyl-6-hydroxyphenol + Phenylpyruvate + CO2 + Reduced acceptor (R13439, EC 1.97.1.15). Catalysed by 2-(all-trans-polyprenyl)phenol 6-hydroxylase (prephenate) UbiU: APT61_02865; 2-(all-trans-polyprenyl)phenol 6-hydroxylase (prephenate) UbiV: APT61_02860.
5) 2-Polyprenyl-6-hydroxyphenol <=> 2-Polyprenyl-6-methoxyphenol. Reaction R08769 (APT61_06995), as in step 5 of reaction sequence 6.
6) 2-Polyprenyl-6-methoxyphenol <=> 2-Methoxy-6-all-trans-polyprenyl-1,4-benzoquinol. 2-Polyprenyl-6-methoxyphenol + Prephenate + Acceptor <=> 2-Methoxy-6-all-trans-polyprenyl-1,4-benzoquinol + Phenylpyruvate + CO2 + Reduced acceptor (R13440, EC 1.97.1.15). Catalysed by 2-(all-trans-polyprenyl)phenol 6-hydroxylase (prephenate) UbiU: APT61_02865; 2-(all-trans-polyprenyl)phenol 6-hydroxylase (prephenate) UbiV: APT61_02860.
7) 2-Methoxy-6-all-trans-polyprenyl-1,4-benzoquinol <=> 5-Methoxy-2-methyl-3-(all-trans-polyprenyl)benzene-1,4-diol. Reaction R09737 (ubiE), as in step 7 of reaction sequence 6.
8) 5-Methoxy-2-methyl-3-(all-trans-polyprenyl)benzene-1,4-diol <=> 3-Demethylubiquinol. 5-Methoxy-2-methyl-3-(all-trans-polyprenyl)benzene-1,4-diol + Prephenate + Acceptor <=> 3-Demethylubiquinol + Phenylpyruvate + CO2 + Reduced acceptor (R13441, EC 1.97.1.15). Catalysed by 2-(all-trans-polyprenyl)phenol 6-hydroxylase (prephenate) UbiU: APT61_02865; 2-(all-trans-polyprenyl)phenol 6-hydroxylase (prephenate) UbiV: APT61_02860.
9) 3-Demethylubiquinol <=> Ubiquinol. Reaction R12657 (APT61_06995), as in step 9 of reaction sequence 6.

Reaction sequence 10:
1) Phosphoenolpyruvate + D-Erythrose 4-phosphate <=> 2-Dehydro-3-deoxy-D-arabino-heptonate 7-phosphate. Phosphoenolpyruvate + D-Erythrose 4-phosphate + H2O <=> 2-Dehydro-3-deoxy-D-arabino-heptonate 7-phosphate + Orthophosphate (R01826, EC 2.5.1.54). Catalysed by 3-deoxy-7-phosphoheptulonate synthase: APT61_05630, APT61_12945, APT61_15960.
2) 2-Dehydro-3-deoxy-D-arabino-heptonate 7-phosphate <=> 3-Dehydroquinate. 2-Dehydro-3-deoxy-D-arabino-heptonate 7-phosphate <=> 3-Dehydroquinate + Orthophosphate (R03083, EC 4.2.3.4). Catalysed by 3-dehydroquinate synthase: aroB (APT61_01810).
3) 3-Dehydroquinate <=> 3-Dehydroshikimate. 3-Dehydroquinate <=> 3-Dehydroshikimate + H2O (R03084, EC 4.2.1.10). Catalysed by 3-dehydroquinate dehydratase II: APT61_02380.
4) 3-Dehydroshikimate <=> Shikimate. Shikimate + NADP+ <=> 3-Dehydroshikimate + NADPH + H+ (R02413, EC 1.1.1.25). Catalysed by shikimate dehydrogenase: APT61_02245.
5) Shikimate <=> Shikimate 3-phosphate. ATP + Shikimate <=> ADP + Shikimate 3-phosphate (R02412, EC 2.7.1.71). Catalysed by shikimate kinase: aroK (APT61_01805), APT61_17555.
6) Shikimate 3-phosphate <=> 5-O-(1-Carboxyvinyl)-3-phosphoshikimate. Phosphoenolpyruvate + Shikimate 3-phosphate <=> Orthophosphate + 5-O-(1-Carboxyvinyl)-3-phosphoshikimate (R03460, EC 2.5.1.19). Catalysed by 3-phosphoshikimate 1-carboxyvinyltransferase: APT61_14970.
7) 5-O-(1-Carboxyvinyl)-3-phosphoshikimate <=> Chorismate. 5-O-(1-Carboxyvinyl)-3-phosphoshikimate <=> Chorismate + Orthophosphate (R01714, EC 4.2.3.5). Catalysed by chorismate synthase: APT61_06630.

Reaction sequence 11:
1) Chorismate <=> Anthranilate. Chorismate + Ammonia <=> Anthranilate + Pyruvate + H2O (R00985, EC 4.1.3.27). Catalysed by anthranilate synthase component I: APT61_09505; anthranilate synthase/phosphoribosyltransferase: APT61_09500. Alternatively: Chorismate + L-Glutamine <=> Anthranilate + Pyruvate + L-Glutamate (R00986, EC 4.1.3.27). Catalysed by anthranilate synthase component I: APT61_09505; anthranilate synthase/phosphoribosyltransferase: APT61_09500.
2) Anthranilate <=> N-(5-Phospho-D-ribosyl)anthranilate. N-(5-Phospho-D-ribosyl)anthranilate + Diphosphate <=> Anthranilate + 5-Phospho-alpha-D-ribose 1-diphosphate (R01073, EC 2.4.2.18). Catalysed by anthranilate synthase/phosphoribosyltransferase: APT61_09500.
3) N-(5-Phospho-D-ribosyl)anthranilate <=> 1-(2-Carboxyphenylamino)-1-deoxy-D-ribulose 5-phosphate (R03509, EC 5.3.1.24). Catalysed by indole-3-glycerol phosphate synthase / phosphoribosylanthranilate isomerase: APT61_09495.
4) 1-(2-Carboxyphenylamino)-1-deoxy-D-ribulose 5-phosphate <=> Indoleglycerol phosphate. 1-(2-Carboxyphenylamino)-1-deoxy-D-ribulose 5-phosphate <=> Indoleglycerol phosphate + CO2 + H2O (R03508, EC 4.1.1.48). Catalysed by indole-3-glycerol phosphate synthase / phosphoribosylanthranilate isomerase: APT61_09495.
5) Indoleglycerol phosphate <=> L-Tryptophan. L-Serine + Indoleglycerol phosphate <=> L-Tryptophan + D-Glyceraldehyde 3-phosphate + H2O (R02722, EC 4.2.1.20). Catalysed by tryptophan synthase alpha chain: APT61_09485; tryptophan synthase beta chain: APT61_09490.

Reaction sequence 12:
1) Acetyl-CoA + Oxaloacetate <=> Citrate. Citrate + CoA <=> Acetyl-CoA + H2O + Oxaloacetate (R00351, EC 2.3.3.1). Catalysed by citrate synthase: gltA (APT61_16130).
2) Citrate <=> cis-Aconitate. Citrate <=> cis-Aconitate + H2O (R01325, EC 4.2.1.3). Catalysed by aconitate hydratase: APT61_09565; aconitate hydratase 2 / 2-methylisocitrate dehydratase: APT61_18465.
3) cis-Aconitate <=> Isocitrate. Isocitrate <=> cis-Aconitate + H2O (R01900, EC 4.2.1.3). Catalysed by aconitate hydratase: APT61_09565; aconitate hydratase 2 / 2-methylisocitrate dehydratase: APT61_18465.
4) Isocitrate <=> Glyoxylate. Isocitrate <=> Succinate + Glyoxylate (R00479, EC 4.1.3.1). Catalysed by isocitrate/methylisocitrate lyase: APT61_21070.
5) Acetyl-CoA + Glyoxylate <=> (S)-Malate. (S)-Malate + CoA <=> Acetyl-CoA + H2O + Glyoxylate (R00472, EC 2.3.3.9). Catalysed by malate synthase: APT61_21075.
6) (S)-Malate <=> Oxaloacetate. (S)-Malate + NAD+ <=> Oxaloacetate + NADH + H+ (R00342, EC 1.1.1.37). Catalysed by malate dehydrogenase: APT61_02480.

Reaction sequence 13:
1) L-Aspartate <=> 4-Phospho-L-aspartate. ATP + L-Aspartate <=> ADP + 4-Phospho-L-aspartate (R00480, EC 2.7.2.4). Catalysed by aspartate kinase: APT61_21010; bifunctional aspartokinase / homoserine dehydrogenase 1: thrA (APT61_19065); bifunctional aspartokinase / homoserine dehydrogenase 2: metL (APT61_00605).
2) 4-Phospho-L-aspartate <=> L-Aspartate 4-semialdehyde. L-Aspartate 4-semialdehyde + Orthophosphate + NADP+ <=> 4-Phospho-L-aspartate + NADPH + H+ (R02291, EC 1.2.1.11). Catalysed by aspartate-semialdehyde dehydrogenase: APT61_01620.
3) L-Aspartate 4-semialdehyde <=> L-Homoserine. L-Homoserine + NAD+ <=> L-Aspartate 4-semialdehyde + NADH + H+ (R01773, EC 1.1.1.3). Catalysed by bifunctional aspartokinase / homoserine dehydrogenase 1: thrA; bifunctional aspartokinase / homoserine dehydrogenase 2: metL. Alternatively: L-Homoserine + NADP+ <=> L-Aspartate 4-semialdehyde + NADPH + H+ (R01775, EC 1.1.1.3). Catalysed by bifunctional aspartokinase / homoserine dehydrogenase 1: thrA; bifunctional aspartokinase / homoserine dehydrogenase 2: metL.
4) L-Homoserine <=> O-Phospho-L-homoserine. ATP + L-Homoserine <=> ADP + O-Phospho-L-homoserine (R01771, EC 2.7.1.39). Catalysed by homoserine kinase: APT61_19060.
5) O-Phospho-L-homoserine <=> L-Threonine. O-Phospho-L-homoserine + H2O <=> L-Threonine + Orthophosphate (R01466, EC 4.2.3.1). Catalysed by threonine synthase: APT61_19055.

Reaction sequence 14 (genes listed for only part of it):
1) Geranylgeranyl diphosphate <=> Prephytoene diphosphate. 2 Geranylgeranyl diphosphate <=> Diphosphate + Prephytoene diphosphate (R02065, EC 2.5.1.32). Catalysed by 15-cis-phytoene synthase: APT61_15370.
2) Prephytoene diphosphate <=> 15-cis-Phytoene. Prephytoene diphosphate <=> Diphosphate + 15-cis-Phytoene (R04218, EC 2.5.1.32). Catalysed by 15-cis-phytoene synthase: APT61_15370.
3) 15-cis-Phytoene <=> 15,9'-dicis-Phytofluene. Reaction R09653. No gene is listed for this step.
4) 15,9'-dicis-Phytofluene <=> 9,15,9'-tricis-zeta-Carotene. Reaction R09654. No gene is listed for this step.
5) 9,15,9'-tricis-zeta-Carotene <=> 9,9'-dicis-zeta-Carotene. Reaction R09655. No gene is listed for this step.
6) 9,9'-dicis-zeta-Carotene <=> 7,9,9'-tricis-Neurosporene. Reaction R09656. No gene is listed for this step.
7) 7,9,9'-tricis-Neurosporene <=> 7,9,7',9'-tetracis-Lycopene. Reaction R09658. No gene is listed for this step.
8) 7,9,7',9'-tetracis-Lycopene <=> Lycopene. Reaction R07512. No gene is listed for this step.
9) From the product of step 2: 15-cis-Phytoene <=> all-trans-Phytofluene. 15-cis-Phytoene + Acceptor <=> all-trans-Phytofluene + Reduced acceptor (R09692, EC 1.3.99.28, 1.3.99.29, 1.3.99.31). Catalysed by phytoene desaturase: APT61_15375.
10) all-trans-Phytofluene <=> all-trans-zeta-Carotene. all-trans-Phytofluene + Acceptor <=> all-trans-zeta-Carotene + Reduced acceptor (R04787, EC 1.3.99.28, 1.3.99.29, 1.3.99.31). Catalysed by phytoene desaturase: APT61_15375.
11) all-trans-zeta-Carotene <=> all-trans-Neurosporene. all-trans-zeta-Carotene + Reduced acceptor + Oxygen <=> all-trans-Neurosporene + 2 H2O + Acceptor (R04798, EC 1.3.99.26, 1.3.99.28, 1.3.99.31). Catalysed by phytoene desaturase: APT61_15375.
12) all-trans-Neurosporene <=> Lycopene. all-trans-Neurosporene + Reduced acceptor + Oxygen <=> Lycopene + Acceptor + 2 H2O (R04800, EC 1.3.99.26, 1.3.99.31). Catalysed by phytoene desaturase: APT61_15375.

Reaction sequence 15:
1) D-Glucose 1-phosphate <=> ADP-glucose. ATP + D-Glucose 1-phosphate <=> Diphosphate + ADP-glucose (R00948, EC 2.7.7.27). Catalysed by glucose-1-phosphate adenylyltransferase: glgC (APT61_01635).
2) ADP-glucose <=> Amylose. ADP-glucose + Amylose <=> ADP + Amylose (R02421, EC 2.4.1.21). Catalysed by starch synthase: glgA (APT61_01640).
3) Amylose <=> Starch (R02110, EC 2.4.1.18). Catalysed by 1,4-alpha-glucan branching enzyme: APT61_01625.
4) Starch <=> Maltodextrin. Starch + n H2O <=> (n+1) Maltodextrin (R11261, EC 3.2.1.68). Catalysed by isoamylase: APT61_11255.

The pathway described above: Biosynthesis of secondary metabolites - Leclercia adecarboxylata
KEGG pathway lax01110
Class: Pathway map
